thiamine salvage IV (yeast) in Eubacterium limosum
Subsystem of Generated by homology with MetaCyc database (JunGeng/Microbiota-D3), a genome-scale metabolic model of Eubacterium limosum. It holds 4 reactions and 2 genes.

reaction | equation | compartment | EC | gene rule | PMID
hydroxyethylthiazole kinase | ATP + 5-(2-hydroxyethyl)-4-methylthiazole → ADP + H+ + 4-methyl-5-(2-phosphooxyethyl)thiazole | system | 2.7.1.50 | WP_081571356.1 | -
TMP diphosphorylase;thiamine-phosphate diphosphorylase;thiamine monophosphate pyrophosphorylase;thiamine phosphate synthase | 4-amino-2-methyl-5-(diphosphooxymethyl)pyrimidine + H+ + 4-methyl-5-(2-phosphooxyethyl)thiazole → diphosphate + thiamine phosphate | system | 2.5.1.3 | thiE | -
HMP kinase;4-amino-2-methyl-5-hydroxymethylpyrimidine kinase;hydroxymethylpyrimidine (HMP) kinase | ATP + 4-amino-2-methyl-5-pyrimidinemethanol → ADP + 4-amino-2-methyl-5-(phosphooxymethyl)pyrimidine + H+ | system | 2.7.1.49 | thiE | -
4-amino-2-methyl-5-phosphomethylpyrimidine kinase;HMP-P kinase;4-amino-2-methyl-5-hydroxymethylpyrimidine phosphate kinase;hydroxymethylpyrimidine phosphate (HMP-P) kinase | 4-amino-2-methyl-5-(phosphooxymethyl)pyrimidine + ATP → ADP + 4-amino-2-methyl-5-(diphosphooxymethyl)pyrimidine | system | 2.7.4.7 | thiE | -

Genes: thiE, WP_081571356.1